Glutamate metabolism in an organism or community that the file does not name
Subsystem of ModelinRefCondition_ncam (SystemsBioinformatics/cbmpy), a genome-scale metabolic model of an organism or community that the file does not name. It holds 6 reactions.
The model file names no subsystems; reactions are grouped by the subsystem or pathway that their identifiers have in BiGG, VMH, KEGG or MetaCyc, so a group may be only a fragment of its pathway.

1. Glutamate Decarboxylase, EC 4.1.1.15
   H+ + L-Glutamate => CO2 + 4-Aminobutanoate  (cytosol)

2. glutamate dehydrogenase (NADP), EC 1.4.1.13, 1.4.1.3, 1.4.1.4
   H2O + NADP+ + L-Glutamate <=> H+ + NADPH + 2-Oxoglutarate + Ammonium  (cytosol)

3. glutamate synthase (NADH2), EC 1.4.1.14
   H+ + NADH + 2-Oxoglutarate + L-Glutamine => NAD+ + 2 L-Glutamate  (cytosol)

4. glutamine synthetase, EC 6.3.1.2
   ATP + L-Glutamate + Ammonium => ADP + H+ + Phosphate + L-Glutamine  (cytosol)

5. glutaminase, EC 1.4.1.13, 1.4.7.1, 3.5.1.2
   H2O + L-Glutamine => L-Glutamate + Ammonium  (cytosol)

6. glutamyl-tRNA(Gln) amidotransferase, EC 6.3.5.7
   ATP + H2O + L-Glutamine + L-Glutamyl-tRNA(Gln) => ADP + H+ + Phosphate + L-Glutamate + L-Glutaminyl-tRNA(Gln)  (cytosol)